A KEGG organism pathway
Organism: Methanosarcina sp. WWM596 (Prokaryotes > Archaea > Methanobacteriota > Methanosarcina)
Derived from the reference map by orthology, which does not show that the pathway is active here.

Reaction sequence 1
1) UMP <=> UDP. ATP + UMP <=> ADP + UDP (R00158, EC 2.7.4.22). Catalysed by uridylate kinase: MSWHS_0285.
2) UDP <=> UTP. ATP + UDP <=> ADP + UTP (R00156, EC 2.7.4.6). Catalysed by nucleoside-diphosphate kinase: MSWHS_1344.
3) UTP => CTP. ATP + UTP + Ammonia <=> ADP + Orthophosphate + CTP (R00571, EC 6.3.4.2). Catalysed by CTP synthase: MSWHS_3013. Alternatively: ATP + UTP + L-Glutamine + H2O <=> ADP + Orthophosphate + CTP + L-Glutamate (R00573, EC 6.3.4.2). Catalysed by CTP synthase: MSWHS_3013.
4) CTP <=> CDP. ATP + CDP <=> ADP + CTP (R00570, EC 2.7.4.6). Catalysed by nucleoside-diphosphate kinase: MSWHS_1344.

Reaction sequence 2
1) IMP => N6-(1,2-Dicarboxyethyl)-AMP. GTP + IMP + L-Aspartate <=> GDP + Orthophosphate + N6-(1,2-Dicarboxyethyl)-AMP (R01135, EC 6.3.4.4). Catalysed by adenylosuccinate synthase: MSWHS_0591.
2) N6-(1,2-Dicarboxyethyl)-AMP => AMP. N6-(1,2-Dicarboxyethyl)-AMP <=> Fumarate + AMP (R01083, EC 4.3.2.2). Catalysed by adenylosuccinate lyase: MSWHS_2265.
3) AMP <=> ADP. ATP + AMP <=> 2 ADP (R00127, EC 2.7.4.3). Catalysed by adenylate kinase: MSWHS_0708; adenylate kinase: MSWHS_0934.
4) ADP <=> ATP. ATP + NDP <=> ADP + Nucleoside triphosphate (R00331, EC 2.7.4.6). Catalysed by nucleoside-diphosphate kinase: MSWHS_1344.

Reaction sequence 3
1) ADP => dADP. dADP + Thioredoxin disulfide + H2O <=> Thioredoxin + ADP (R02017, EC 1.17.4.1). Catalysed by ribonucleoside-diphosphate reductase alpha chain: MSWHS_1220.
2) dADP <=> dATP. ATP + dADP <=> ADP + dATP (R01137, EC 2.7.4.6). Catalysed by nucleoside-diphosphate kinase: MSWHS_1344.
3) New starting compound: GDP => dGDP. dGDP + Thioredoxin disulfide + H2O <=> GDP + Thioredoxin (R02019, EC 1.17.4.1). Catalysed by ribonucleoside-diphosphate reductase alpha chain: MSWHS_1220.
4) dGDP <=> dGTP. ATP + dGDP <=> ADP + dGTP (R01857, EC 2.7.4.6). Catalysed by nucleoside-diphosphate kinase: MSWHS_1344.
5) New starting compound: CDP => dCDP. dCDP + Thioredoxin disulfide + H2O <=> Thioredoxin + CDP (R02024, EC 1.17.4.1). Catalysed by ribonucleoside-diphosphate reductase alpha chain: MSWHS_1220.
6) dCDP <=> dCTP. ATP + dCDP <=> ADP + dCTP (R02326, EC 2.7.4.6). Catalysed by nucleoside-diphosphate kinase: MSWHS_1344.
7) New starting compound: UDP <=> dUDP. dUDP + Thioredoxin disulfide + H2O <=> Thioredoxin + UDP (R02018, EC 1.17.4.1). Catalysed by ribonucleoside-diphosphate reductase alpha chain: MSWHS_1220.
8) dUDP <=> dUTP. ATP + dUDP <=> ADP + dUTP (R02331, EC 2.7.4.6). Catalysed by nucleoside-diphosphate kinase: MSWHS_1344.

Reaction sequence 4
1) UDP <=> dUDP. Reaction R02018 (MSWHS_1220), as in step 7 of reaction sequence 3.
2) dUDP <=> dUTP. Reaction R02331 (MSWHS_1344), as in step 8 of reaction sequence 3.
3) dUTP => dUMP. dUTP + H2O <=> dUMP + Diphosphate (R02100, EC 3.6.1.23). Catalysed by dUTP diphosphatase: MSWHS_0302.
4) dUMP => dTMP. dUMP + 5,10-Methylenetetrahydrofolate <=> Dihydrofolate + dTMP (R02101, EC 2.1.1.45). Catalysed by thymidylate synthase: MSWHS_0095.
5) dTMP => dTDP. ATP + dTMP <=> ADP + dTDP (R02094, EC 2.7.4.9). Catalysed by dTMP kinase: MSWHS_0500.
6) dTDP <=> dTTP. ATP + dTDP <=> ADP + dTTP (R02093, EC 2.7.4.6). Catalysed by nucleoside-diphosphate kinase: MSWHS_1344.

Reaction sequence 5 (genes listed for only part of it)
1) IMP => Xanthosine 5'-phosphate. Reaction R01130. No gene is listed for this step.
2) Xanthosine 5'-phosphate => GMP. ATP + Xanthosine 5'-phosphate + Ammonia <=> AMP + Diphosphate + GMP (R01230, EC 6.3.5.2). Catalysed by GMP synthase (glutamine-hydrolysing): MSWHS_0057, MSWHS_1915. Alternatively: ATP + Xanthosine 5'-phosphate + L-Glutamine + H2O <=> AMP + Diphosphate + GMP + L-Glutamate (R01231, EC 6.3.5.2). Catalysed by GMP synthase (glutamine-hydrolysing): MSWHS_0057, MSWHS_1915.
3) GMP <=> GDP. Reaction R00332. No gene is listed for this step.
4) GDP <=> GTP. ATP + GDP <=> ADP + GTP (R00330, EC 2.7.4.6). Catalysed by nucleoside-diphosphate kinase: MSWHS_1344.

Reaction sequence 6 (genes listed for only part of it)
1) GMP => Guanosine. GMP + H2O <=> Guanosine + Orthophosphate (R01227, EC 3.1.3.5). Catalysed by 5'/3'-nucleotidase: MSWHS_3328.
2) Guanosine <=> Guanine. Reaction R02147. No gene is listed for this step.
3) Guanine => Xanthine. Guanine + H2O <=> Xanthine + Ammonia (R01676, EC 3.5.4.3). Catalysed by guanine deaminase: MSWHS_1456.
4) Xanthine => Urate. Reaction R02103 or R02107. No gene is listed for this step.

Further reactions
- IMP => Inosine. IMP + H2O <=> Inosine + Orthophosphate (R01126, EC 3.1.3.5). Catalysed by 5'/3'-nucleotidase: MSWHS_3328.
- AMP => Adenosine. AMP + H2O <=> Adenosine + Orthophosphate (R00183, EC 3.1.3.5). Catalysed by 5'/3'-nucleotidase: MSWHS_3328.
- Adenine <=> AMP. AMP + Diphosphate <=> Adenine + 5-Phospho-alpha-D-ribose 1-diphosphate (R00190, EC 2.4.2.7). Catalysed by adenine phosphoribosyltransferase: MSWHS_0477.
- AMP => Adenine. AMP + Orthophosphate <=> Adenine + D-Ribose 1,5-bisphosphate (R10836, EC 2.4.2.57). Catalysed by AMP phosphorylase: MSWHS_3043.
- Adenine => Hypoxanthine. Adenine + H2O <=> Hypoxanthine + Ammonia (R01244, EC 3.5.4.2). Catalysed by adenine deaminase: MSWHS_1723.
- dGMP => Deoxyguanosine. dGMP + H2O <=> Deoxyguanosine + Orthophosphate (R01968, EC 3.1.3.5). Catalysed by 5'/3'-nucleotidase: MSWHS_3328.
- Cytosine => Uracil. Cytosine + H2O <=> Uracil + Ammonia (R00974, EC 3.5.4.1). Catalysed by cytosine/creatinine deaminase: MSWHS_1132.
- UMP => Uridine. UMP + H2O <=> Uridine + Orthophosphate (R00963, EC 3.1.3.5). Catalysed by 5'/3'-nucleotidase: MSWHS_3328.
- UMP => Uracil. UMP + Orthophosphate <=> Uracil + D-Ribose 1,5-bisphosphate (R10838, EC 2.4.2.57). Catalysed by AMP phosphorylase: MSWHS_3043.
- CMP => Cytidine. CMP + H2O <=> Cytidine + Orthophosphate (R00511, EC 3.1.3.5). Catalysed by 5'/3'-nucleotidase: MSWHS_3328.
- Cytidine => CMP. ATP + Cytidine <=> ADP + CMP (R00513, EC 2.7.1.213). Catalysed by nucleoside kinase: MSWHS_2773.
- CMP <=> CDP. ATP + CMP <=> ADP + CDP (R00512, EC 2.7.4.25). Catalysed by CMP/dCMP kinase: MSWHS_0704.
- CMP => Cytosine. CMP + Orthophosphate <=> Cytosine + D-Ribose 1,5-bisphosphate (R10837, EC 2.4.2.57). Catalysed by AMP phosphorylase: MSWHS_3043.
- dCMP => dUMP. dCMP + H2O <=> dUMP + Ammonia (R01663, EC 3.5.4.12). Catalysed by dCMP deaminase: MSWHS_3294.
- dUMP => dUDP. ATP + dUMP <=> ADP + dUDP (R02098, EC 2.7.4.9). Catalysed by dTMP kinase: MSWHS_0500.
- dUMP => Deoxyuridine. dUMP + H2O <=> Deoxyuridine + Orthophosphate (R02102, EC 3.1.3.5). Catalysed by 5'/3'-nucleotidase: MSWHS_3328.
- dCMP => Deoxycytidine. dCMP + H2O <=> Deoxycytidine + Orthophosphate (R01664, EC 3.1.3.5). Catalysed by 5'/3'-nucleotidase: MSWHS_3328.
- dCMP <=> dCDP. ATP + dCMP <=> ADP + dCDP (R01665, EC 2.7.4.25). Catalysed by CMP/dCMP kinase: MSWHS_0704.
- dTMP => Thymidine. dTMP + H2O <=> Thymidine + Orthophosphate (R01569, EC 3.1.3.5). Catalysed by 5'/3'-nucleotidase: MSWHS_3328.
- dTTP => dTMP. dTTP + H2O <=> dTMP + Diphosphate (R11323, EC 3.6.1.-). Catalysed by nucleoside triphosphate pyrophosphatase: MSWHS_2385.
- Inosine <=> IMP. ATP + Inosine <=> ADP + IMP (R01131, EC 2.7.1.73). Catalysed by nucleoside kinase: MSWHS_2773.
- Xanthosine 5'-phosphate => Xanthosine. Xanthosine 5'-phosphate + H2O <=> Xanthosine + Orthophosphate (R02719, EC 3.1.3.5). Catalysed by 5'/3'-nucleotidase: MSWHS_3328.
- ATP => ADP. ATP + H2O <=> ADP + Orthophosphate (R00086, EC 3.6.1.15). Catalysed by nucleoside-triphosphatase: MSWHS_1466.
- ATP => dATP. ATP + Formate <=> dATP + CO2 + H2O (R11634, EC 1.1.98.6). Catalysed by ribonucleoside-triphosphate reductase (formate): MSWHS_3357.
- GTP => dGTP. GTP + Formate <=> dGTP + CO2 + H2O (R11633, EC 1.1.98.6). Catalysed by ribonucleoside-triphosphate reductase (formate): MSWHS_3357.
- UTP => UMP. UTP + H2O <=> UMP + Diphosphate (R00662, EC 3.6.1.-). Catalysed by nucleoside triphosphate pyrophosphatase: MSWHS_2385.
- UTP => dUTP. UTP + Formate <=> dUTP + CO2 + H2O (R11635, EC 1.1.98.6). Catalysed by ribonucleoside-triphosphate reductase (formate): MSWHS_3357.
- CTP => CMP. CTP + H2O <=> CMP + Diphosphate (R00515, EC 3.6.1.-). Catalysed by nucleoside triphosphate pyrophosphatase: MSWHS_2385.
- CTP => dCTP. CTP + Formate <=> dCTP + CO2 + H2O (R11636, EC 1.1.98.6). Catalysed by ribonucleoside-triphosphate reductase (formate): MSWHS_3357.
- Guanosine <=> GMP. ATP + Guanosine <=> ADP + GMP (R01228, EC 2.7.1.73). Catalysed by nucleoside kinase: MSWHS_2773.
- XTP => Xanthosine 5'-phosphate. XTP + H2O <=> Xanthosine 5'-phosphate + Diphosphate (R02720, EC 3.6.1.66). Catalysed by XTP/dITP diphosphohydrolase: MSWHS_2651.
- dIDP <=> dITP. ATP + dIDP <=> ADP + dITP (R03530, EC 2.7.4.6). Catalysed by nucleoside-diphosphate kinase: MSWHS_1344.
- dITP => 2'-Deoxyinosine 5'-phosphate. dITP + H2O <=> 2'-Deoxyinosine 5'-phosphate + Diphosphate (R03531, EC 3.6.1.66). Catalysed by XTP/dITP diphosphohydrolase: MSWHS_2651.
- 2'-Deoxyinosine 5'-phosphate => Deoxyinosine. 2'-Deoxyinosine 5'-phosphate + H2O <=> Deoxyinosine + Orthophosphate (R12958, EC 3.1.3.5). Catalysed by 5'/3'-nucleotidase: MSWHS_3328.
- IDP <=> ITP. ATP + IDP <=> ADP + ITP (R00722, EC 2.7.4.6). Catalysed by nucleoside-diphosphate kinase: MSWHS_1344.
- dAMP <=> dADP. ATP + dAMP <=> ADP + dADP (R01547, EC 2.7.4.3). Catalysed by adenylate kinase: MSWHS_0708; adenylate kinase: MSWHS_0934.
- dAMP => Deoxyadenosine. dAMP + H2O <=> Deoxyadenosine + Orthophosphate (R02088, EC 3.1.3.5). Catalysed by 5'/3'-nucleotidase: MSWHS_3328.

The pathway described above: Nucleotide metabolism - Methanosarcina sp. WWM596
KEGG pathway meq01232
Class: Pathway map

Modules complete in this genome
- Adenine ribonucleotide biosynthesis, IMP => ADP,ATP (M00049)
- Pyrimidine ribonucleotide biosynthesis, UMP => UDP/UTP,CDP/CTP (M00052)
